Pathway: Biosynthesis of cofactors - Acidaminococcus intestini
KEGG pathway ain01240
Organism: Acidaminococcus intestini (Prokaryotes > Bacteria > other Bacillota > Acidaminococcus)
Projected from a reference pathway through KEGG orthologs, so not all of it need apply to this organism.
Class: Pathway map

Coenzyme A biosynthesis, pantothenate => CoA (module M00120, complete in this genome):
(1) Pantothenate => D-4'-Phosphopantothenate. ATP + Pantothenate <=> ADP + D-4'-Phosphopantothenate (R03018, EC 2.7.1.33). Catalysed by type III pantothenate kinase: coaX (Acin_0794).
(2) D-4'-Phosphopantothenate => (R)-4'-Phosphopantothenoyl-L-cysteine. CTP + D-4'-Phosphopantothenate + L-Cysteine <=> CMP + Diphosphate + (R)-4'-Phosphopantothenoyl-L-cysteine (R04231, EC 6.3.2.5). Catalysed by phosphopantothenoylcysteine decarboxylase / phosphopantothenate---cysteine ligase: coaBC (Acin_1504).
(3) (R)-4'-Phosphopantothenoyl-L-cysteine => Pantetheine 4'-phosphate. (R)-4'-Phosphopantothenoyl-L-cysteine <=> Pantetheine 4'-phosphate + CO2 (R03269, EC 4.1.1.36). Catalysed by phosphopantothenoylcysteine decarboxylase / phosphopantothenate---cysteine ligase: coaBC.
(4) Pantetheine 4'-phosphate => Dephospho-CoA. ATP + Pantetheine 4'-phosphate <=> Diphosphate + Dephospho-CoA (R03035, EC 2.7.7.3). Catalysed by pantetheine-phosphate adenylyltransferase: coaD (Acin_1634).
(5) Dephospho-CoA => CoA. ATP + Dephospho-CoA <=> ADP + CoA (R00130, EC 2.7.1.24). Catalysed by dephospho-CoA kinase: coaE (Acin_2089).

Biotin biosynthesis, pimeloyl-ACP/CoA => biotin (module M00123, complete in this genome):
(1) Pimeloyl-[acyl-carrier protein] => 8-Amino-7-oxononanoate. Pimeloyl-[acyl-carrier protein] + L-Alanine <=> 8-Amino-7-oxononanoate + Acyl-carrier protein + CO2 (R10124, EC 2.3.1.47). Catalysed by 8-amino-7-oxononanoate synthase: kbl (Acin_2427).
(2) New starting compound: Pimeloyl-CoA => 8-Amino-7-oxononanoate. Pimeloyl-CoA + L-Alanine <=> 8-Amino-7-oxononanoate + CoA + CO2 (R03210, EC 2.3.1.47). Catalysed by 8-amino-7-oxononanoate synthase: kbl.
(3) 8-Amino-7-oxononanoate => 7,8-Diaminononanoate. S-Adenosyl-L-methionine + 8-Amino-7-oxononanoate <=> S-Adenosyl-4-methylthio-2-oxobutanoate + 7,8-Diaminononanoate (R03231, EC 2.6.1.62). Catalysed by adenosylmethionine---8-amino-7-oxononanoate aminotransferase: bioA (Acin_0151).
(4) 7,8-Diaminononanoate => Dethiobiotin. ATP + 7,8-Diaminononanoate + CO2 <=> ADP + Orthophosphate + Dethiobiotin (R03182, EC 6.3.3.3). Catalysed by dethiobiotin synthetase: bioD (Acin_0150).
(5) Dethiobiotin => Biotin. Dethiobiotin + Sulfur donor + 2 S-Adenosyl-L-methionine + 2 e- + 2 H+ <=> Biotin + 2 L-Methionine + 2 5'-Deoxyadenosine (R01078, EC 2.8.1.6). Catalysed by biotin synthase: bioB (Acin_1499), bioB (Acin_1540), bioB (Acin_2229).

Riboflavin biosynthesis, plants and bacteria, GTP => riboflavin/FMN/FAD (module M00125, partly present):
(1) GTP => 2,5-Diamino-6-(5-phospho-D-ribosylamino)pyrimidin-4(3H)-one. GTP + 4 H2O <=> Formate + 2,5-Diamino-6-(5-phospho-D-ribosylamino)pyrimidin-4(3H)-one + 2 Orthophosphate (R00425, EC 3.5.4.25). Catalysed by 3,4-dihydroxy 2-butanone 4-phosphate synthase / GTP cyclohydrolase II: ribA (Acin_0360).
(2) 2,5-Diamino-6-(5-phospho-D-ribosylamino)pyrimidin-4(3H)-one => 5-Amino-6-(5'-phosphoribosylamino)uracil. 2,5-Diamino-6-(5-phospho-D-ribosylamino)pyrimidin-4(3H)-one + H2O <=> 5-Amino-6-(5'-phosphoribosylamino)uracil + Ammonia (R03459, EC 3.5.4.26). Catalysed by diaminohydroxyphosphoribosylaminopyrimidine deaminase / 5-amino-6-(5-phosphoribosylamino)uracil reductase: ribD (Acin_0358).
(3) 5-Amino-6-(5'-phosphoribosylamino)uracil => 5-Amino-6-(5'-phospho-D-ribitylamino)uracil. 5-Amino-6-(5'-phospho-D-ribitylamino)uracil + NADP+ <=> 5-Amino-6-(5'-phosphoribosylamino)uracil + NADPH + H+ (R03458, EC 1.1.1.193). Catalysed by diaminohydroxyphosphoribosylaminopyrimidine deaminase / 5-amino-6-(5-phosphoribosylamino)uracil reductase: ribD.
(4) 5-Amino-6-(5'-phospho-D-ribitylamino)uracil => 5-Amino-6-(1-D-ribitylamino)uracil. Reaction R07280. No gene is listed for this step.
(5) New starting compound: D-Ribulose 5-phosphate => L-3,4-Dihydroxybutan-2-one 4-phosphate. D-Ribulose 5-phosphate <=> L-3,4-Dihydroxybutan-2-one 4-phosphate + Formate (R07281, EC 4.1.99.12). Catalysed by 3,4-dihydroxy 2-butanone 4-phosphate synthase / GTP cyclohydrolase II: ribA.
(6) 5-Amino-6-(1-D-ribitylamino)uracil + L-3,4-Dihydroxybutan-2-one 4-phosphate => 6,7-Dimethyl-8-(D-ribityl)lumazine. 5-Amino-6-(1-D-ribitylamino)uracil + L-3,4-Dihydroxybutan-2-one 4-phosphate <=> 6,7-Dimethyl-8-(D-ribityl)lumazine + 2 H2O + Orthophosphate (R04457, EC 2.5.1.78). Catalysed by 6,7-dimethyl-8-ribityllumazine synthase: ribH (Acin_0361).
(7) 6,7-Dimethyl-8-(D-ribityl)lumazine => Riboflavin. 2 6,7-Dimethyl-8-(D-ribityl)lumazine <=> Riboflavin + 5-Amino-6-(1-D-ribitylamino)uracil (R00066, EC 2.5.1.9). Catalysed by riboflavin synthase: ribE (Acin_0359).
(8) Riboflavin => FMN. ATP + Riboflavin <=> ADP + FMN (R00549, EC 2.7.1.26). Catalysed by riboflavin kinase / FMN adenylyltransferase: ribF (Acin_1584).
(9) FMN => FAD. ATP + FMN <=> Diphosphate + FAD (R00161, EC 2.7.7.2). Catalysed by riboflavin kinase / FMN adenylyltransferase: ribF.

Thiamine biosynthesis, prokaryotes, AIR (+ DXP/tyrosine) => TMP/TPP (module M00127, partly present):
(1) Sulfur-carrier protein => Adenylyl-[sulfur-carrier protein]. Sulfur-carrier protein + ATP <=> Adenylyl-[sulfur-carrier protein] + Diphosphate (R07459, EC 2.7.7.73). Catalysed by sulfur carrier protein ThiS adenylyltransferase: thiF (Acin_2102).
(2) Adenylyl-[sulfur-carrier protein] => Thiocarboxy-[sulfur-carrier protein]. Reaction R07461. No gene is listed for this step.
(3) New starting compound: L-Tyrosine => Iminoglycine. L-Tyrosine + S-Adenosyl-L-methionine + Reduced acceptor <=> Iminoglycine + 4-Cresol + 5'-Deoxyadenosine + L-Methionine + Acceptor (R10246, EC 4.1.99.19). Catalysed by 2-iminoacetate synthase: thiH (Acin_0255), thiH (Acin_2104).
(4) 1-Deoxy-D-xylulose 5-phosphate + Iminoglycine + Thiocarboxy-[sulfur-carrier protein] => 2-[(2R,5Z)-2-Carboxy-4-methylthiazol-5(2H)-ylidene]ethyl phosphate. 1-Deoxy-D-xylulose 5-phosphate + Iminoglycine + Thiocarboxy-[sulfur-carrier protein] <=> 2-[(2R,5Z)-2-Carboxy-4-methylthiazol-5(2H)-ylidene]ethyl phosphate + Sulfur-carrier protein + 2 H2O (R10247, EC 2.8.1.10). Catalysed by thiazole synthase: thiG (Acin_2103).
(5) 2-[(2R,5Z)-2-Carboxy-4-methylthiazol-5(2H)-ylidene]ethyl phosphate => 2-(2-Carboxy-4-methylthiazol-5-yl)ethyl phosphate. Reaction R09977. No gene is listed for this step.
(6) New starting compound: Aminoimidazole ribotide => 4-Amino-2-methyl-5-(phosphooxymethyl)pyrimidine. Aminoimidazole ribotide + S-Adenosyl-L-methionine <=> 4-Amino-2-methyl-5-(phosphooxymethyl)pyrimidine + 5'-Deoxyadenosine + L-Methionine + Formate + CO (R03472, EC 4.1.99.17). Catalysed by phosphomethylpyrimidine synthase: thiC (Acin_0056).
(7) 4-Amino-2-methyl-5-(phosphooxymethyl)pyrimidine => 4-Amino-5-hydroxymethyl-2-methylpyrimidine diphosphate. ATP + 4-Amino-2-methyl-5-(phosphooxymethyl)pyrimidine <=> ADP + 4-Amino-5-hydroxymethyl-2-methylpyrimidine diphosphate (R04509, EC 2.7.4.7). Catalysed by hydroxymethylpyrimidine/phosphomethylpyrimidine kinase: thiD (Acin_0391).
(8) 4-Amino-5-hydroxymethyl-2-methylpyrimidine diphosphate + 2-(2-Carboxy-4-methylthiazol-5-yl)ethyl phosphate => Thiamin monophosphate. 4-Amino-5-hydroxymethyl-2-methylpyrimidine diphosphate + 2-(2-Carboxy-4-methylthiazol-5-yl)ethyl phosphate <=> Thiamin monophosphate + Diphosphate + CO2 (R10712, EC 2.5.1.3). Catalysed by thiamine-phosphate pyrophosphorylase: thiE (Acin_0393), Acin_2105.
(9) Thiamin monophosphate => Thiamin diphosphate. Reaction R00617. No gene is listed for this step.

De novo pyrimidine biosynthesis, glutamine (+ PRPP) => UMP (module M00051, partly present):
(1) L-Glutamine => Carbamoyl phosphate. 2 ATP + L-Glutamine + HCO3- + H2O <=> 2 ADP + Orthophosphate + L-Glutamate + Carbamoyl phosphate (R00575, EC 6.3.5.5). Catalysed by carbamoyl-phosphate synthase large subunit: carB (Acin_1024); carbamoyl-phosphate synthase small subunit: carA (Acin_1023).
(2) Carbamoyl phosphate => N-Carbamoyl-L-aspartate. Carbamoyl phosphate + L-Aspartate <=> Orthophosphate + N-Carbamoyl-L-aspartate (R01397, EC 2.1.3.2). Catalysed by aspartate carbamoyltransferase catalytic subunit: pyrB (Acin_1021).
(3) N-Carbamoyl-L-aspartate => (S)-Dihydroorotate. (S)-Dihydroorotate + H2O <=> N-Carbamoyl-L-aspartate (R01993, EC 3.5.2.3). Catalysed by dihydroorotase: pyrC (Acin_1022), Acin_2116.
(4) (S)-Dihydroorotate => Orotate. (S)-Dihydroorotate + NAD+ <=> Orotate + H+ + NADH (R01869, EC 1.3.1.14). Catalysed by dihydroorotate dehydrogenase electron transfer subunit: Acin_1025; dihydroorotate dehydrogenase (NAD+) catalytic subunit: pyrD (Acin_1026).
(5) Orotate + 5-Phospho-alpha-D-ribose 1-diphosphate => Orotidine 5'-phosphate. Orotidine 5'-phosphate + Diphosphate <=> Orotate + 5-Phospho-alpha-D-ribose 1-diphosphate (R01870, EC 2.4.2.10). Catalysed by orotate phosphoribosyltransferase: pyrE (Acin_1028).
(6) Orotidine 5'-phosphate => UMP. Orotidine 5'-phosphate <=> UMP + CO2 (R00965, EC 4.1.1.23). Catalysed by orotidine-5'-phosphate decarboxylase: pyrF (Acin_1027).

Pimeloyl-ACP biosynthesis, BioC-BioH pathway, malonyl-ACP => pimeloyl-ACP (module M00572, partly present):
(1) Malonyl-[acyl-carrier protein] => Malonyl-[acp] methyl ester. Reaction R09543. No gene is listed for this step.
(2) Malonyl-[acp] methyl ester => 3-Ketoglutaryl-[acp] methyl ester. Malonyl-[acp] methyl ester + Malonyl-[acyl-carrier protein] <=> 3-Ketoglutaryl-[acp] methyl ester + CO2 + Acyl-carrier protein (R10115, EC 2.3.1.179). Catalysed by 3-oxoacyl-[acyl-carrier-protein] synthase II: fabF (Acin_1619).
(3) 3-Ketoglutaryl-[acp] methyl ester => 3-Hydroxyglutaryl-[acp] methyl ester. 3-Ketoglutaryl-[acp] methyl ester + NADPH + H+ <=> 3-Hydroxyglutaryl-[acp] methyl ester + NADP+ (R10116, EC 1.1.1.100). Catalysed by 3-oxoacyl-[acyl-carrier protein] reductase: fabG (Acin_1622).
(4) 3-Hydroxyglutaryl-[acp] methyl ester => Enoylglutaryl-[acp] methyl ester. 3-Hydroxyglutaryl-[acp] methyl ester <=> Enoylglutaryl-[acp] methyl ester + H2O (R10117, EC 4.2.1.59). Catalysed by 3-hydroxyacyl-[acyl-carrier-protein] dehydratase: fabZ (Acin_1766).
(5) Enoylglutaryl-[acp] methyl ester => Glutaryl-[acp] methyl ester. Reaction R10118. No gene is listed for this step.
(6) Glutaryl-[acp] methyl ester => 3-Ketopimeloyl-[acp] methyl ester. Glutaryl-[acp] methyl ester + Malonyl-[acyl-carrier protein] <=> 3-Ketopimeloyl-[acp] methyl ester + CO2 + Acyl-carrier protein (R10119, EC 2.3.1.179). Catalysed by 3-oxoacyl-[acyl-carrier-protein] synthase II: fabF.
(7) 3-Ketopimeloyl-[acp] methyl ester => 3-Hydroxypimeloyl-[acp] methyl ester. 3-Ketopimeloyl-[acp] methyl ester + NADPH + H+ <=> 3-Hydroxypimeloyl-[acp] methyl ester + NADP+ (R10120, EC 1.1.1.100). Catalysed by 3-oxoacyl-[acyl-carrier protein] reductase: fabG.
(8) 3-Hydroxypimeloyl-[acp] methyl ester => Enoylpimeloyl-[acp] methyl ester. 3-Hydroxypimeloyl-[acp] methyl ester <=> Enoylpimeloyl-[acp] methyl ester + H2O (R10121, EC 4.2.1.59). Catalysed by 3-hydroxyacyl-[acyl-carrier-protein] dehydratase: fabZ.
(9) Enoylpimeloyl-[acp] methyl ester => Pimeloyl-[acyl-carrier protein] methyl ester. Reaction R10122. No gene is listed for this step.
(10) Pimeloyl-[acyl-carrier protein] methyl ester => Pimeloyl-[acyl-carrier protein]. Reaction R09725. No gene is listed for this step.

Pantothenate biosynthesis, valine/L-aspartate => pantothenate (module M00119, partly present):
(1) L-Valine <=> 3-Methyl-2-oxobutanoic acid. L-Valine + 2-Oxoglutarate <=> 3-Methyl-2-oxobutanoic acid + L-Glutamate (R01214, EC 2.6.1.42). Catalysed by branched-chain amino acid aminotransferase: ilvE (Acin_0225).
(2) 3-Methyl-2-oxobutanoic acid => 2-Dehydropantoate. Reaction R01226. No gene is listed for this step.
(3) 2-Dehydropantoate => (R)-Pantoate. (R)-Pantoate + NADP+ <=> 2-Dehydropantoate + NADPH + H+ (R02472, EC 1.1.1.169). Catalysed by 2-dehydropantoate 2-reductase: apbA (Acin_0325), apbA (Acin_0864).
(4) New starting compound: L-Aspartate => beta-Alanine. L-Aspartate <=> beta-Alanine + CO2 (R00489, EC 4.1.1.11). Catalysed by aspartate 1-decarboxylase: panD (Acin_1268).
(5) (R)-Pantoate + beta-Alanine => Pantothenate. ATP + (R)-Pantoate + beta-Alanine <=> AMP + Diphosphate + Pantothenate (R02473, EC 6.3.2.1). Catalysed by pantoate--beta-alanine ligase: panC (Acin_1267).

Adenine ribonucleotide biosynthesis, IMP => ADP,ATP (module M00049, partly present):
(1) IMP => N6-(1,2-Dicarboxyethyl)-AMP. GTP + IMP + L-Aspartate <=> GDP + Orthophosphate + N6-(1,2-Dicarboxyethyl)-AMP (R01135, EC 6.3.4.4). Catalysed by adenylosuccinate synthase: purA (Acin_2410).
(2) N6-(1,2-Dicarboxyethyl)-AMP => AMP. N6-(1,2-Dicarboxyethyl)-AMP <=> Fumarate + AMP (R01083, EC 4.3.2.2). Catalysed by adenylosuccinate lyase: purB (Acin_2411).
(3) AMP => ADP. ATP + AMP <=> 2 ADP (R00127, EC 2.7.4.3). Catalysed by adenylate kinase: adk (Acin_2317).
(4) ADP => ATP. Reaction R00331. No gene is listed for this step.

Pyrimidine ribonucleotide biosynthesis, UMP => UDP/UTP,CDP/CTP (module M00052, partly present):
(1) UMP <=> UDP. ATP + UMP <=> ADP + UDP (R00158, EC 2.7.4.22). Catalysed by uridylate kinase: pyrH (Acin_1612).
(2) UDP <=> UTP. Reaction R00156. No gene is listed for this step.
(3) UTP => CTP. ATP + UTP + Ammonia <=> ADP + Orthophosphate + CTP (R00571, EC 6.3.4.2). Catalysed by CTP synthase: pyrG (Acin_0780). Alternatively: ATP + UTP + L-Glutamine + H2O <=> ADP + Orthophosphate + CTP + L-Glutamate (R00573, EC 6.3.4.2). Catalysed by CTP synthase: pyrG.
(4) CTP <=> CDP. Reaction R00570. No gene is listed for this step.

C1-unit interconversion, prokaryotes (module M00140, partly present):
(1) Tetrahydrofolate => 5,10-Methylenetetrahydrofolate. Reaction R00945. No gene is listed for this step.
(2) 5,10-Methylenetetrahydrofolate <=> 5,10-Methenyltetrahydrofolate. 5,10-Methylenetetrahydrofolate + NADP+ <=> 5,10-Methenyltetrahydrofolate + NADPH (R01220, EC 1.5.1.5). Catalysed by methylenetetrahydrofolate dehydrogenase (NADP+) / methenyltetrahydrofolate cyclohydrolase: folD (Acin_0215).
(3) 5,10-Methenyltetrahydrofolate <=> 10-Formyltetrahydrofolate. 5,10-Methenyltetrahydrofolate + H2O <=> 10-Formyltetrahydrofolate + H+ (R01655, EC 3.5.4.9). Catalysed by methylenetetrahydrofolate dehydrogenase (NADP+) / methenyltetrahydrofolate cyclohydrolase: folD; methenyltetrahydrofolate cyclohydrolase: Acin_0281.
(4) 10-Formyltetrahydrofolate => Tetrahydrofolate. Tetrahydrofolate + Formate + ATP <=> ADP + Orthophosphate + 10-Formyltetrahydrofolate (R00943, EC 6.3.4.3). Catalysed by formate--tetrahydrofolate ligase: fhs (Acin_0280).

Further reactions:
  L-Glutamate => L-Glutamyl-tRNA(Glu). tRNA(Glu) + L-Glutamate + ATP <=> L-Glutamyl-tRNA(Glu) + Diphosphate + AMP (R05578, EC 6.1.1.24). Catalysed by nondiscriminating glutamyl-tRNA synthetase: gltX (Acin_0418), gltX1 (Acin_0958).
  Nicotinate D-ribonucleotide => Deamino-NAD+. ATP + Nicotinate D-ribonucleotide <=> Diphosphate + Deamino-NAD+ (R03005, EC 2.7.7.18). Catalysed by nicotinate-nucleotide adenylyltransferase: nadD (Acin_2300).
  Deamino-NAD+ => NAD+. ATP + Deamino-NAD+ + L-Glutamine + H2O <=> AMP + Diphosphate + NAD+ + L-Glutamate (R00257, EC 6.3.5.1). Catalysed by NAD+ synthase (glutamine-hydrolysing): Acin_0755.
  7,8-Dihydroneopterin => 6-(Hydroxymethyl)-7,8-dihydropterin. 7,8-Dihydroneopterin <=> Glycolaldehyde + 6-(Hydroxymethyl)-7,8-dihydropterin (R03504, EC 4.1.2.25). Catalysed by dihydroneopterin aldolase / 2-amino-4-hydroxy-6-hydroxymethyldihydropteridine diphosphokinase: folK (Acin_1455).
  6-(Hydroxymethyl)-7,8-dihydropterin => Dihydropteroate. 6-(Hydroxymethyl)-7,8-dihydropterin + 4-Aminobenzoate <=> Dihydropteroate + H2O (R03066, EC 2.5.1.15). Catalysed by dihydropteroate synthase: folP (Acin_1456).
  6-Hydroxymethyl-7,8-dihydropterin diphosphate => Dihydropteroate. 6-Hydroxymethyl-7,8-dihydropterin diphosphate + 4-Aminobenzoate <=> Diphosphate + Dihydropteroate (R03067, EC 2.5.1.15). Catalysed by dihydropteroate synthase: folP.
  Dihydropteroate => Dihydrofolate. ATP + Dihydropteroate + L-Glutamate <=> ADP + Orthophosphate + Dihydrofolate (R02237, EC 6.3.2.12, 6.3.2.17). Catalysed by dihydrofolate synthase / folylpolyglutamate synthase: folC (Acin_0569).
  D-Glucose 1-phosphate => UDP-glucose. UTP + D-Glucose 1-phosphate <=> Diphosphate + UDP-glucose (R00289, EC 2.7.7.9). Catalysed by UTP--glucose-1-phosphate uridylyltransferase: galU (Acin_0485), galU (Acin_0988).
  UDP-glucose => UDP-glucuronate. UDP-glucose + H2O + 2 NAD+ <=> UDP-glucuronate + 2 NADH + 2 H+ (R00286, EC 1.1.1.22). Catalysed by UDPglucose 6-dehydrogenase: ugd (Acin_0486).
  2-Oxo-3-hydroxy-4-phosphobutanoate <=> O-Phospho-4-hydroxy-L-threonine. O-Phospho-4-hydroxy-L-threonine + 2-Oxoglutarate <=> 2-Oxo-3-hydroxy-4-phosphobutanoate + L-Glutamate (R05085, EC 2.6.1.52). Catalysed by phosphoserine aminotransferase: serC (Acin_0249).
  Thiamin monophosphate => Thiamine. Thiamin monophosphate + H2O <=> Thiamine + Orthophosphate (R02135, EC 3.1.3.1). Catalysed by alkaline phosphatase: phoA (Acin_0882).
  Thiamine => Thiamin diphosphate. ATP + Thiamine <=> AMP + Thiamin diphosphate (R00619, EC 2.7.6.2). Catalysed by thiamine pyrophosphokinase: thi80 (Acin_0008).
  3-Aminopropanal => beta-Alanine. 3-Aminopropanal + NAD+ + H2O <=> beta-Alanine + NADH + H+ (R00904, EC 1.2.1.3). Catalysed by aldehyde dehydrogenase (NAD+): Acin_0724, Acin_2364.
  8-Amino-7-(carboxyamino)nonanoate => Dethiobiotin. 8-Amino-7-(carboxyamino)nonanoate + ATP <=> Dethiobiotin + ADP + Orthophosphate (R12934, EC 6.3.3.3). Catalysed by dethiobiotin synthetase: bioD.
  7,8-Dihydroneopterin 3'-triphosphate => 7,8-Dihydroneopterin. 7,8-Dihydroneopterin 3'-triphosphate + 3 H2O <=> 7,8-Dihydroneopterin + 3 Orthophosphate (R04620, EC 3.1.3.1). Catalysed by alkaline phosphatase: phoA.
  GTP => 7,8-Dihydroneopterin 3'-triphosphate. GTP + H2O <=> 7,8-Dihydroneopterin 3'-triphosphate + Formate (R00424, EC 3.5.4.16). Catalysed by GTP cyclohydrolase IB: Acin_1457.
  7,8-Dihydroneopterin 3'-triphosphate => 6-Pyruvoyltetrahydropterin. 7,8-Dihydroneopterin 3'-triphosphate <=> 6-Pyruvoyltetrahydropterin + Triphosphate (R04286, EC 4.2.3.12). Catalysed by 6-pyruvoyltetrahydropterin/6-carboxytetrahydropterin synthase: ptpS (Acin_0462), ptpS (Acin_1458).
  4-Methyl-5-(2-phosphooxyethyl)thiazole + 4-Amino-5-hydroxymethyl-2-methylpyrimidine diphosphate => Thiamin monophosphate. 4-Amino-5-hydroxymethyl-2-methylpyrimidine diphosphate + 4-Methyl-5-(2-phosphooxyethyl)thiazole <=> Diphosphate + Thiamin monophosphate (R03223, EC 2.5.1.3). Catalysed by thiamine-phosphate pyrophosphorylase: thiE, Acin_2105.
  NAD+ => NADP+. ATP + NAD+ <=> ADP + NADP+ (R00104, EC 2.7.1.23). Catalysed by NAD+ kinase: Acin_1109.
  Tetrahydrofolate <=> THF-L-glutamate. ATP + Tetrahydrofolate + L-Glutamate <=> ADP + Orthophosphate + THF-L-glutamate (R00942, EC 6.3.2.17). Catalysed by dihydrofolate synthase / folylpolyglutamate synthase: folC.
  UDP-glucuronate <=> UDP-D-galacturonate (R01385, EC 5.1.3.6). Catalysed by UDP-glucuronate 4-epimerase: Acin_0072.
  4-Amino-5-hydroxymethyl-2-methylpyrimidine => 4-Amino-2-methyl-5-(phosphooxymethyl)pyrimidine. ATP + 4-Amino-5-hydroxymethyl-2-methylpyrimidine <=> ADP + 4-Amino-2-methyl-5-(phosphooxymethyl)pyrimidine (R03471, EC 2.7.1.49). Catalysed by hydroxymethylpyrimidine/phosphomethylpyrimidine kinase: thiD.
  5-(2-Hydroxyethyl)-4-methylthiazole => 4-Methyl-5-(2-phosphooxyethyl)thiazole. ATP + 5-(2-Hydroxyethyl)-4-methylthiazole <=> ADP + 4-Methyl-5-(2-phosphooxyethyl)thiazole (R04448, EC 2.7.1.50). Catalysed by hydroxyethylthiazole kinase: thiM (Acin_0392).
  Pyridoxal <=> Pyridoxal phosphate. ATP + Pyridoxal <=> ADP + Pyridoxal phosphate (R00174, EC 2.7.1.35). Catalysed by pyridoxine kinase: Acin_0747, pdxK (Acin_0872).
  L-Methionine => S-Adenosyl-L-methionine. Orthophosphate + Diphosphate + S-Adenosyl-L-methionine <=> ATP + L-Methionine + H2O (R00177, EC 2.5.1.6). Catalysed by S-adenosylmethionine synthetase: metK (Acin_0346).
  Nicotinamide => Nicotinate. Nicotinamide + H2O <=> Nicotinate + Ammonia (R01268, EC 3.5.1.19). Catalysed by nicotinamidase/pyrazinamidase: Acin_2043.
  Nicotinate => Nicotinate D-ribonucleotide. Nicotinate D-ribonucleotide + Diphosphate + ADP + Orthophosphate <=> Nicotinate + 5-Phospho-alpha-D-ribose 1-diphosphate + ATP + H2O + H+ (R01724, EC 6.3.4.21). Catalysed by nicotinate phosphoribosyltransferase: pncB (Acin_1576).
  Pyridoxine <=> Pyridoxine phosphate. ATP + Pyridoxine <=> ADP + Pyridoxine phosphate (R01909, EC 2.7.1.35). Catalysed by pyridoxine kinase: Acin_0747, pdxK.
  L-Cysteine => [Enzyme]-S-sulfanylcysteine. [Enzyme]-cysteine + L-Cysteine <=> [Enzyme]-S-sulfanylcysteine + L-Alanine (R07460, EC 2.8.1.7). Catalysed by cysteine desulfurase: iscS (Acin_0160).
  THF-polyglutamate <=> THF-polyglutamate. ATP + THF-polyglutamate(n) + L-Glutamate <=> ADP + Orthophosphate + THF-polyglutamate(n+1) (R04241, EC 6.3.2.17). Catalysed by dihydrofolate synthase / folylpolyglutamate synthase: folC.

Modules complete in this genome:
  Coenzyme A biosynthesis, pantothenate => CoA (M00120)
  Biotin biosynthesis, pimeloyl-ACP/CoA => biotin (M00123)
